One subsystem of KBase model GCF_000007485.1, a genome-scale metabolic model of Tropheryma whipplei str. Twist: 5 reactions and 2 genes.
The model file names no subsystems; reactions are grouped by the subsystem or pathway that their identifiers have in BiGG, VMH, KEGG or MetaCyc, so a group may be only a fragment of its pathway.

1. (S)-2-Aceto-2-hydroxybutanoate:NADP+ oxidoreductase (isomerizing), EC 1.1.1.86, 5.4.99.3
   2-Aceto-2-hydroxybutanoate ⇌ (R)-3-Hydroxy-3-methyl-2-oxopentanoate  (cytosol)
   Genes: TWT_RS01290
   KEGG R05069

2. (R)-2,3-Dihydroxy-3-methylpentanoate:NADP+ oxidoreductase (isomerizing), EC 1.1.1.86
   NADP + 2,3-Dihydroxy-3-methylvalerate ⇌ NADPH + H+ + (R)-3-Hydroxy-3-methyl-2-oxopentanoate  (cytosol)
   Genes: TWT_RS01290
   KEGG R05068

3. (R)-2,3-Dihydroxy-3-methylpentanoate hydro-lyase, EC 4.2.1.9
   2,3-Dihydroxy-3-methylvalerate → H2O + 3MOP  (cytosol)
   Genes: TWT_RS01275
   KEGG R05070

4. (R)-2,3-Dihydroxy-3-methylbutanoate:NADP+ oxidoreductase (isomerizing), EC 1.1.1.86
   NADP + 2,3-Dihydroxy-isovalerate ⇌ NADPH + H+ + 2-Oxo-3-hydroxyisovalerate  (cytosol)
   Genes: TWT_RS01290
   KEGG R04440

5. acetyl-CoA:3-methyl-2-oxobutanoate C-acetyltransferase (thioester-hydrolysing, carboxymethyl-forming), EC 2.3.3.13, 4.1.3.12
   H2O + Acetyl-CoA + 3-Methyl-2-oxobutanoate → CoA + H+ + 2-Isopropylmalate  (cytosol)
   KEGG R01213

Subsystem: Valine, leucine and isoleucine biosynthesis